One subsystem of AGORA2 Gemella sanguinis M325, a genome-scale metabolic model of Gemella sanguinis M325, version 2.01: 11 reactions and 10 genes.
Reactions are grouped by the subsystem they have in other AGORA2 strains.

1. NAD Kinase, EC 2.7.1.23
   ATP + NAD+ → ADP + H+ + NADP+  (cytoplasm)
   Genes: g.2335.peg.1399

2. NAD kinase (dTTP), EC 2.7.1.23
   dTTP + NAD+ → dTDP + H+ + NADP+  (cytoplasm)
   Genes: g.2335.peg.1399

3. nicotinamide-nucleotide adenylyltransferase, EC 2.7.7.1, 2.7.7.18
   ATP + H+ + NMN → NAD+ + Diphosphate  (cytoplasm)
   Genes: g.2335.peg.1290 or g.2335.peg.569

4. NMN phosphatase, EC 3.1.3.2
   ADP + H+ + NMN → ATP + N-Ribosylnicotinamide  (cytoplasm)
   Genes: g.2335.peg.1290 or g.2335.peg.1380

5. Purine-Nucleoside Phosphorylase, EC 2.4.2.-, 2.4.2.1
   phosphate + N-Ribosylnicotinamide ⇌ H+ + Nicotinamide + alpha-D-Ribose 1-phosphate  (cytoplasm)
   Genes: g.2335.peg.1156 or g.2335.peg.765

6. nicotinamidase, EC 3.5.1.19
   H2O + Nicotinamide → Nicotinate + Ammonium  (cytoplasm)
   Genes: g.2335.peg.1642

7. NAPRTase, EC 2.4.2.11
   H+ + Nicotinate + 5-Phospho-alpha-D-ribose 1-diphosphate → Nicotinate D-ribonucleotide + Diphosphate  (cytoplasm)
   Genes: g.2335.peg.594

8. Nicotinate-Nucleotide Adenylyltransferase, EC 2.7.7.1, 2.7.7.18
   ATP + H+ + Nicotinate D-ribonucleotide → Deamino-NAD+ + Diphosphate  (cytoplasm)
   Genes: 562983.3.1379.peg

9. NAD synthase (nh3), EC 6.3.1.5, 6.3.5.1
   ATP + Deamino-NAD+ + Ammonium → AMP + H+ + NAD+ + Diphosphate  (cytoplasm)
   Genes: 562983.3.1116.peg

10. Nicotinate-nucleotide dimethylbenzimidazole phosphoribosyltransferase, EC 2.4.2.21
   5,6-Dimethylbenzimidazole + Nicotinate D-ribonucleotide → N1-(5-Phospho-alpha-D-ribosyl)-5,6-dimethylbenzimidazole + H+ + Nicotinate  (cytoplasm)

11. nucleotide phosphatase, EC 2.4.2.1
   H+ + Nicotinate + alpha-D-Ribose 1-phosphate ⇌ Nicotinate D-ribonucleoside + phosphate  (cytoplasm)
   Genes: g.2335.peg.765 or g.2335.peg.1156

Genes: g.2335.peg.1399, 562983.3.1116.peg, g.2335.peg.594, g.2335.peg.1290, g.2335.peg.569, g.2335.peg.1380, g.2335.peg.1642, 562983.3.1379.peg, g.2335.peg.765, g.2335.peg.1156

Subsystem: NAD metabolism